AGORA2 Salmonella enterica subsp enterica serovar Enteritidis str CDC 2010K 0895: Cell wall biosynthesis
Organism: Salmonella enterica subsp enterica serovar Enteritidis str CDC 2010K 0895
35 reactions and 23 genes.

1. Ethanolamine ammonia-lyase, EC 4.3.1.7
   Ethanolamine -> Acetaldehyde + Ammonium  (cytosol)
   Genes: SEEE0895_RS27425 or SEEE0895_RS27430

2. glucosamine-1-phosphate N-acetyltransferase, EC 2.3.1.157
   Acetyl-CoA + D-Glucosamine 1-phosphate -> N-Acetyl-D-glucosamine 1-phosphate + CoA + H+  (cytosol)
   Genes: 885384.3.93_5_4.peg

3. glutamine synthetase (uaaAgld), EC 6.3.1.2
   ATP + Ammonium + Undecaprenyl-diphospho-N-acetylmuramoyl-(N-acetylglucosamine)-L-alanyl-D-glutamyl-L-lysyl-D-alanyl-D-alanine -> ADP + H+ + phosphate + Undecaprenyl-diphospho-N-acetylmuramoyl-(N-acetylglucosamine)-L-alanyl-D-glutaminyl-L-lysyl-D-alanyl-D-alanine  (cytosol)
   Genes: SEEE0895_RS40070

4. Hexadecanoyl(palmitoyl)-glycerol-3-phosphate O-acyltransferase
   Glycerol 3-phosphate + fa6coa,Iso-C16:0 CoA Isohexadecanoyl-CoA <-> 1-hexadecanoyl-sn-glycerol 3-phosphate + CoA  (cytosol)
   Genes: SEEE0895_RS28645 or (SEEE0895_RS46115 and SEEE0895_RS36515)

5. phosphoglucosamine mutase, EC 5.4.2.10
   D-Glucosamine 1-phosphate <-> D-Glucosamine 6-phosphate  (cytosol)
   Genes: 885384.3.2734_3.peg

6. Stearoyl-glycerol-3-phosphate O-acyltransferase
   Glycerol 3-phosphate + Stearoyl-CoA (n-C18:0CoA) -> 1-octadecanoyl-sn-glycerol 3-phosphate + CoA  (cytosol)
   Genes: SEEE0895_RS28645 or (SEEE0895_RS46115 and SEEE0895_RS36515)

7. Tetradecanoyl-CoA(myristoyl)-glycerol-3-phosphate O-acyltransferase
   Glycerol 3-phosphate + Tetradecanoyl-CoA (n-C14:0CoA) <-> 1-tetradecanoyl-sn-glycerol 3-phosphate + CoA  (cytosol)
   Genes: SEEE0895_RS28645 or (SEEE0895_RS36515 and SEEE0895_RS46115)

8. dTDP-4-amino-4,6-dideoxy-D-glucose transaminase, EC 2.6.1.59
   dTDP-4-dehydro-6-deoxy-alpha-D-glucose(2-) + L-glutamate -> 2-Oxoglutarate + dTDP-4-amino-4,6-dideoxy-D-galactose  (cytosol)
   Genes: SEEE0895_RS26875

9. dTDP-4-amino-4,6-dideoxy-D-glucose acetyltransferase, EC 2.3.1.210
   Acetyl-CoA + dTDP-4-amino-4,6-dideoxy-D-galactose -> CoA + dTDP-4-acetamido-4,6-dideoxy-D-galactose + H+  (cytosol)
   Genes: SEEE0895_RS26870

10. DTDP-4-Dehydrorhamnose 3, 5-Epimerase, EC 5.1.3.13
   dTDP-4-dehydro-6-deoxy-alpha-D-glucose(2-) -> dTDP-4-dehydro-6-deoxy-L-mannose(2-)  (cytosol)
   Genes: SEEE0895_RS38600

11. myristoyl-lipoteichoic acid synthesis (n=24), linked, N-acetylglucosamine substituted, EC 2.7.8.-
   Myristoyllipoteichoic acid (n=24), linked, unsubstituted + 24 UDP-N-acetyl-alpha-D-glucosamine(2-) <-> 24 H+ + Myristoyllipoteichoic acid (n=24), linked, N-acetyl-D-glucosamine + 24 UDP  (cytosol)
   Genes: SEEE0895_RS26840

12. palmitoyl-lipoteichoic acid synthesis (n=24), linked, N-acetylglucosamine substituted, EC 2.7.8.-
   Palmitoyllipoteichoic acid (n=24), linked, unsubstituted + 24 UDP-N-acetyl-alpha-D-glucosamine(2-) <-> 24 H+ + Palmitoyllipoteichoic acid (n=24), linked, N-acetyl-D-glucosamine + 24 UDP  (cytosol)
   Genes: SEEE0895_RS26840

13. stearoyl-lipoteichoic acid synthesis (n=24), linked, N-acetylglucosamine substituted, EC 2.7.8.-
   Stearoyllipoteichoic acid (n=24), linked, unsubstituted + 24 UDP-N-acetyl-alpha-D-glucosamine(2-) <-> 24 H+ + Stearoyllipoteichoic acid (n=24), linked, N-acetyl-D-glucosamine + 24 UDP  (cytosol)
   Genes: SEEE0895_RS26840

14. anteisopentadecanoyl-lipoteichoic acid synthesis (n=24), linked, N-acetylglucosamine substituted, EC 2.7.8.-
   Anteisopentadecanoyllipoteichoic acid (n=24), linked, unsubstituted + 24 UDP-N-acetyl-alpha-D-glucosamine(2-) <-> Anteisopentadecanoyllipoteichoic acid (n=24), linked, N-acetyl-D-glucosamine + 24 H+ + 24 UDP  (cytosol)
   Genes: SEEE0895_RS26840

15. anteisoheptadecanoyl-lipoteichoic acid synthesis (n=24), linked, N-acetylglucosamine substituted, EC 2.7.8.-
   Anteisoheptadecanoyllipoteichoic acid (n=24), linked, unsubstituted + 24 UDP-N-acetyl-alpha-D-glucosamine(2-) <-> Anteisoheptadecanoyllipoteichoic acid (n=24), linked, N-acetyl-D-glucosamine + 24 H+ + 24 UDP  (cytosol)
   Genes: SEEE0895_RS26840

16. isotetradecanoyl-lipoteichoic acid synthesis (n=24), linked, N-acetylglucosamine substituted, EC 2.7.8.-
   Isotetradecanoyllipoteichoic acid (n=24), linked, unsubstituted + 24 UDP-N-acetyl-alpha-D-glucosamine(2-) <-> 24 H+ + Isotetradecanoyllipoteichoic acid (n=24), linked, N-acetyl-D-glucosamine + 24 UDP  (cytosol)
   Genes: SEEE0895_RS26840

17. isopentadecanoyl-lipoteichoic acid synthesis (n=24), linked, N-acetylglucosamine substituted, EC 2.7.8.-
   Isopentadecanoyllipoteichoic acid (n=24), linked, unsubstituted + 24 UDP-N-acetyl-alpha-D-glucosamine(2-) <-> 24 H+ + Isopentadecanoyllipoteichoic acid (n=24), linked, N-acetyl-D-glucosamine + 24 UDP  (cytosol)
   Genes: SEEE0895_RS26840

18. isohexadecanoyl-lipoteichoic acid synthesis (n=24), linked, N-acetylglucosamine substituted, EC 2.7.8.-
   Isohexadecanoyllipoteichoic acid (n=24), linked, unsubstituted + 24 UDP-N-acetyl-alpha-D-glucosamine(2-) <-> 24 H+ + Isohexadecanoyllipoteichoic acid (n=24), linked, N-acetyl-D-glucosamine + 24 UDP  (cytosol)
   Genes: SEEE0895_RS26840

19. isoheptadecanoyl-lipoteichoic acid synthesis (n=24), linked, N-acetylglucosamine substituted, EC 2.7.8.-
   Isoheptadecanoyllipoteichoic acid (n=24), linked, unsubstituted + 24 UDP-N-acetyl-alpha-D-glucosamine(2-) <-> 24 H+ + Isoheptadecanoyllipoteichoic acid (n=24), linked, N-acetyl-D-glucosamine + 24 UDP  (cytosol)
   Genes: SEEE0895_RS26840

20. UDP-N-acetylenolpyruvoylglucosamine reductase, EC 1.1.1.158
   H+ + NADPH + UDP-N-acetyl-3-O-(1-carboxyvinyl)-D-glucosamine -> NADP+ + UDP-N-acetylmuramate  (cytosol)
   Genes: SEEE0895_RS24415

21. UDP-N-acetylmuramoyl-L-alanine synthetase, EC 6.3.2.8
   L-alanine + ATP + UDP-N-acetylmuramate -> ADP + H+ + phosphate + UDP-N-acetylmuramoyl-L-alanine  (cytosol)
   Genes: SEEE0895_RS26095

22. UDP-N-acetylmuramoyl-L-alanyl-D-glutamate synthetase, EC 6.3.2.9
   ATP + D-Glutamate + UDP-N-acetylmuramoyl-L-alanine -> ADP + H+ + phosphate + UDP-N-acetylmuramoyl-L-alanyl-D-glutamate  (cytosol)
   Genes: SEEE0895_RS26080

23. UDP-N-acetylmuramoyl-L-alanyl-D-glutamyl-meso-2,6-diaminopimelate synthetase, EC 6.3.2.13
   meso-2,6-Diaminoheptanedioate + ATP + UDP-N-acetylmuramoyl-L-alanyl-D-glutamate -> ADP + H+ + phosphate + UDP-N-acetylmuramoyl-L-alanyl-D-gamma-glutamyl-meso-2,6-diaminopimelate  (cytosol)
   Genes: SEEE0895_RS26065

24. UDP-N-acetylmuramoyl-L-alanyl-D-glutamyl-meso-2,6-diaminopimeloyl-D-alanyl-D-alanine synthetase, EC 6.3.2.15
   D-Alanyl-D-alanine + ATP + UDP-N-acetylmuramoyl-L-alanyl-D-gamma-glutamyl-meso-2,6-diaminopimelate -> ADP + H+ + phosphate + UDP-N-acetylmuramoyl-L-alanyl-D-glutamyl-meso-2,6-diaminopimeloyl-D-alanyl-D-alanine  (cytosol)

25. phospho-N-acetylmuramoyl-pentapeptide-transferase (meso-2,6-diaminopimelate), EC 2.7.8.13
   Undecaprenyl phosphate + UDP-N-acetylmuramoyl-L-alanyl-D-glutamyl-meso-2,6-diaminopimeloyl-D-alanyl-D-alanine -> Undecaprenyl-diphospho-N-acetylmuramoyl-L-alanyl-D-glutamyl-meso-2,6-diaminopimeloyl-D-alanyl-D-alanine + UMP  (cytosol)
   Genes: SEEE0895_RS26075

26. UDP-N-acetylglucosamine-N-acetylmuramyl-(pentapeptide)pyrophosphoryl-undecaprenol N-acetylglucosamine transferase, EC 2.4.1.227
   UDP-N-acetyl-alpha-D-glucosamine(2-) + Undecaprenyl-diphospho-N-acetylmuramoyl-L-alanyl-D-glutamyl-meso-2,6-diaminopimeloyl-D-alanyl-D-alanine -> H+ + Undecaprenyl-diphospho-N-acetylmuramoyl-(N-acetylglucosamine)-L-ala-D-glu-meso-2,6-diaminopimeloyl-D-ala-D-ala + UDP  (cytosol)
   Genes: SEEE0895_RS26090

27. glutamine synthetase (uaagmda), EC 6.3.1.2
   ATP + Ammonium + Undecaprenyl-diphospho-N-acetylmuramoyl-(N-acetylglucosamine)-L-ala-D-glu-meso-2,6-diaminopimeloyl-D-ala-D-ala -> ADP + H+ + phosphate + Undecaprenyl-diphospho-N-acetylmuramoyl-(N-acetylglucosamine)-L-alanyl-D-glutaminyl-meso-2,6-diaminopimeloyl-D-alanyl-D-alanine  (cytosol)
   Genes: SEEE0895_RS40070

28. Peptidoglycan subunit synthesis
   Peptidoglycan polymer (n-1 subunits) + H+ + Undecaprenyl-diphospho-N-acetylmuramoyl-(N-acetylglucosamine)-L-ala-D-glu-meso-2,6-diaminopimeloyl-D-ala-D-ala -> Peptidoglycan polymer (n subunits) + CO2 + Undecaprenyl diphosphate  (cytosol)
   Genes: SEEE0895_RS32960 or SEEE0895_RS26415

29. undecaprenyl-diphosphatase, EC 3.6.1.27
   H2O + Undecaprenyl diphosphate -> H+ + phosphate + Undecaprenyl phosphate  (cytosol)
   Genes: SEEE0895_RS36505

30. UDP-N-acetylglucosamine:undecaprenylphosphate N-acetylglucosamine -1-phosphate transferase, EC 2.7.8.33
   UDP-N-acetyl-alpha-D-glucosamine(2-) + Undecaprenyl phosphate -> UMP + Undecaprenyl diphospho N-acetyl-glucosamine  (cytosol)
   Genes: SEEE0895_RS26840

31. phospho-N-acetylmuramoyl-pentapeptide-transferase (gamma-glutamate), EC 2.7.8.13
   UDP-N-acetylmuramoyl-L-alanyl-gamma-D-glutamyl-L-lysyl-D-alanyl-D-alanine + Undecaprenyl phosphate -> Undecaprenyl-diphospho-N-acetylmuramoyl-L-alanyl-gamma-D-glutamyl-L-lysyl-D-alanyl-D-alanine + UMP  (cytosol)
   Genes: SEEE0895_RS26075

32. UDP-N-acetylglucosamine-N-acetylmuramyl-(pentapeptide)pyrophosphoryl-undecaprenol N-acetylglucosamine transferase, EC 2.4.1.227
   Undecaprenyl-diphospho-N-acetylmuramoyl-L-alanyl-gamma-D-glutamyl-L-lysyl-D-alanyl-D-alanine + UDP-N-acetyl-alpha-D-glucosamine(2-) -> H+ + Undecaprenyl-diphospho-N-acetylmuramoyl-(N-acetylglucosamine)-L-alanyl-gamma-D-glutamyl-L-lysyl-D-alanyl-D-alanine + UDP  (cytosol)
   Genes: SEEE0895_RS26090

33. glutamine synthetase (uaaGgla), EC 6.3.1.2
   ATP + Ammonium + Undecaprenyl-diphospho-N-acetylmuramoyl-(N-acetylglucosamine)-L-alanyl-gamma-D-glutamyl-L-lysyl-D-alanyl-D-alanine -> ADP + H+ + phosphate + Undecaprenyl-diphospho-N-acetylmuramoyl-(N-acetylglucosamine)-L-alanyl-D-isoglutaminyl-L-lysyl-D-alanyl-D-alanine  (cytosol)
   Genes: SEEE0895_RS40070

34. Undecaprenyl diphosphate synthase, EC 2.5.1.31
   Farnesyl diphosphate + 8 Isopentenyl diphosphate -> 8 Diphosphate + Undecaprenyl diphosphate  (cytosol)
   Genes: SEEE0895_RS26575

35. URFGTT, EC 2.1.1.-
   2-Octaprenyl-6-methoxy-1,4-benzoquinone + S-Adenosyl-L-methionine -> 2-Octaprenyl-3-methyl-6-methoxy-1,4-benzoquinone + S-Adenosyl-L-homocysteine + H+  (cytosol)
   Genes: 885384.3.643_13.peg

Genes: SEEE0895_RS26840, SEEE0895_RS27425, SEEE0895_RS27430, 885384.3.93_5_4.peg, SEEE0895_RS40070, SEEE0895_RS28645, SEEE0895_RS46115, SEEE0895_RS36515, SEEE0895_RS26075, SEEE0895_RS32960, SEEE0895_RS26415, 885384.3.2734_3.peg, SEEE0895_RS26870, SEEE0895_RS26875, SEEE0895_RS38600, SEEE0895_RS26065, SEEE0895_RS26090, SEEE0895_RS26080, SEEE0895_RS26095, SEEE0895_RS24415, SEEE0895_RS36505, SEEE0895_RS26575, 885384.3.643_13.peg